Amino Acid Metabolism in an organism or community that the file does not name
Subsystem of SRR9221964.asm1 (Gibbons-Lab/2021_microbiome_course_data), a genome-scale metabolic model of an organism or community that the file does not name. It holds 41 reactions and 24 genes.
The model file names no subsystems; reactions are grouped by the subsystem or pathway that their identifiers have in BiGG, VMH, KEGG or MetaCyc, so a group may be only a fragment of its pathway.

reaction | equation | compartment | EC | gene rule | PMID
2ACLMM: 2-Acetolactate methylmutase | (S)-2-Acetolactate => 2-Oxo-3-hydroxyisovalerate | cytosol | - | k141_1318_3 | -
KARA4: (R)-2,3-Dihydroxy-3-methylbutanoate:NADP+ oxidoreductase | (R)-2,3-Dihydroxy-3-methylbutanoate + NADP+ <=> 2-Oxo-3-hydroxyisovalerate + H+ + NADPH | cytosol | - | k141_1318_3 | -
2MBALDH: 2 methylbutanal dehydrogenase acid forming | 2 methylbutyraldehyde + H2O + NAD+ <=> 2 methyl butanoic acid + 2 H+ + NADH | cytosol | - | - | -
ACLS_b: Acetolactate synthase | (S)-2-Acetolactate + Thiamine diphosphate <=> Hydroxy ethyl Thiamin diphosphate + Pyruvate | cytosol | 2.2.1.6 | k141_1318_1 | -
ACSERHS: O3-Acetyl-L-serine acetate-lyase (adding hydrogen sulfide) | O-Acetyl-L-serine + Reduced thioredoxin + Thiosulfate => Acetate + L-Cysteine + Sulfite + Oxidized thioredoxin + H+ | cytosol | - | k141_698_134 | -
ASPTA4: Aspartate transaminase | 2-Oxoglutarate + L-Cysteine => L-Glutamate + Mercaptopyruvate | cytosol | - | k141_1844_35 | -
AMPEP5: Aminopeptidase | Ala L glu L + H2O <=> L-Alanine + L-Glutamate | cytosol | - | k141_1572_35 | -
AMPEP13: Aminopeptidase | Ala L asp L + H2O <=> L-Alanine + L-Aspartate | cytosol | - | k141_1572_35 | -
AMPEP14: Aminopeptidase | H2O + H+ + Met L ala L C8H16N2O3S <=> L-Alanine + L-Methionine | cytosol | - | k141_1572_35 | -
AMPEP10: Aminopeptidase | Gly asp L + H2O <=> L-Aspartate + Glycine | cytosol | - | k141_1572_35 | -
LASP2OA: L-Aspartate 2-oxoglutarate aminotransferase | L-Arogenate + Oxaloacetate <=> L-Aspartate + Prephenate + H+ | cytosol | - | k141_230_1 | -
AMPEP1: Aminopeptidase | Gly asn L + H2O <=> L-Asparagine + Glycine | cytosol | - | k141_1572_35 | -
AMPEP8: Aminopeptidase | Gly glu L + H2O <=> L-Glutamate + Glycine | cytosol | - | k141_1572_35 | -
ORNTAC: Ornithine transacetylase | N2-Acetyl-L-ornithine + L-Glutamate <=> N-Acetyl-L-glutamate + Ornithine | cytosol | 2.3.1.35 | - | -
OCBT_2: Ornithine carbamoyltransferase | Carbamoyl phosphate + Ornithine <=> L-Citrulline + H+ + Phosphate | cytosol | - | k141_1815_3 | -
AMPEP11: Aminopeptidase | Gly pro L C7H12N2O3 + H2O => Glycine + H+ + L-Proline | cytosol | - | k141_1572_35 | -
AMPEP15: Aminopeptidase | H2O + Proline-histidine-glutamine tripeptide => L-Glutamate + L-Histidine + L-Proline | cytosol | - | k141_1572_35 | -
AMPEP18: Aminopeptidase | H2O + Serine-glutamine-glycine tripeptide => L-Glutamate + Glycine + L-Serine | cytosol | - | k141_1572_35 | -
ASAD_1: Aspartate-semialdehyde dehydrogenase | 4-Phospho-L-aspartate + NADPH + H+ <=> L-Aspartate 4-semialdehyde + NADP+ + Phosphate | cytosol | - | k141_1694_26 | -
CBPS_1: Carbamoyl-phosphate synthase (glutamine-hydrolysing) | 2 ATP + L-Glutamine + H2O + Bicarbonate => 2 ADP + Carbamoyl phosphate + L-Glutamate + 2 H+ + Phosphate | cytosol | - | k141_1326_38 and k141_1326_39 | -
CYSGL: Cystathionine gamma-lyase | O-Acetyl-L-serine + L-Homocysteine => Acetate + L-Cystathionine + H+ | cytosol | - | k141_586_1 | -
DDPA_1: 3-deoxy-D-arabino-heptulosonate 7-phosphate synthetase | D-Erythrose 4-phosphate + H2O + Phosphoenolpyruvate => 2-Dehydro-3-deoxy-D-arabino-heptonate 7-phosphate + Phosphate | cytosol | - | k141_698_46 | -
DHQS_2: 3-dehydroquinate synthase | 2-Dehydro-3-deoxy-D-arabino-heptonate 7-phosphate => 3-Dehydroquinate + Phosphate | cytosol | - | k141_698_98 | -
HISTP_1: Histidinol-phosphatase | H2O + L-Histidinol phosphate => L-Histidinol + Phosphate | cytosol | - | k141_1008_2 | -
LHISO: L-Histidinol NAD oxidoreductase | L-Histidinol + NAD+ => H+ + L-Histidinal + NADH | cytosol | - | k141_1128_3 | -
LHIST: L-Histidinal NAD oxidoreductase | H2O + L-Histidinal + NAD+ => 2 H+ + L-Histidine + NADH | cytosol | - | k141_1128_3 | -
P5CR2: Pyrroline-5-carboxylate reductas (NAD) | 1-Pyrroline-5-carboxylate + 2 H+ + NADH => NAD+ + L-Proline | cytosol | - | k141_1923_2 | -
P5CR_1: Pyrroline-5-carboxylate reductas (NADP) | 1-Pyrroline-5-carboxylate + 2 H+ + NADPH => NADP+ + L-Proline | cytosol | - | k141_1923_2 | -
PLPS: Pyridoxal-5-phosphate synthase | Glyceraldehyde 3-phosphate + L-Glutamine + Alpha-D-Ribose 5-phosphate => L-Glutamate + 3 H2O + H+ + Phosphate + Pyridoxal 5'-phosphate | cytosol | - | k141_1105_121 and k141_1105_122 | -
PLPS_1: Pyridoxal-5-phosphate synthase | Glyceraldehyde 3-phosphate + L-Glutamine + D-Ribulose 5-phosphate => L-Glutamate + 3 H2O + H+ + Phosphate + Pyridoxal 5'-phosphate | cytosol | - | k141_1105_121 and k141_1105_122 | -
PRATPP_1: Phosphoribosyl-ATP pyrophosphatase | H2O + 1-(5-Phosphoribosyl)-ATP => Diphosphate + 1-(5-Phosphoribosyl)-AMP + H+ | cytosol | - | k141_1531_2 | -
PTAILE: 2 oxobutanoyl coa phosphotransacetylation | 2-Methylbutanoyl-CoA + Phosphate => 2 methylbutanoyl p + CoA | cytosol | - | k141_1484_28 | -
ACKILE: 2 methylbutanoyl p acyl kinase | 2 methylbutanoyl p + ADP => 2 methyl butanoic acid + ATP | cytosol | - | k141_24_9 | -
PTALEU: Isovaleryl coa phosphotransacetylation | Isovaleryl-CoA + Phosphate => CoA + Isovaleryl phosphate | cytosol | - | k141_1484_28 | -
ACKLEU: Isovaleryl p acyl kinase | ADP + Isovaleryl phosphate => 3 methylbutanoic acid + ATP | cytosol | - | k141_24_9 | -
PTAVAL: Isobutyryl phosphotransacetylase | Isobutyryl-CoA + Phosphate => CoA + Isobutyryl phosphate | cytosol | - | k141_1484_28 | -
ACKVAL: Isobutyryl p acyl kinase | ADP + Isobutyryl phosphate => 2 methylpropanoic acid + ATP | cytosol | - | k141_24_9 | -
2MPAt6: 2 methylpropanoic acid transport H symport | 2 methylpropanoic acid [cytosol] + H+ [cytosol] <=> 2 methylpropanoic acid [extracellular space] + H+ [extracellular space] | several | - | - | -
SHKK_1: Shikimate kinase | ATP + Shikimate => ADP + Shikimate 5-phosphate + H+ | cytosol | - | k141_201_16 | -
PSCVT_1: 3-phosphoshikimate 1-carboxyvinyltransferase | Phosphoenolpyruvate + Shikimate 5-phosphate <=> 5-O-(1-Carboxyvinyl)-3-phosphoshikimate + Phosphate | cytosol | - | k141_698_97 | -
CHORS_1: Chorismate synthase | 5-O-(1-Carboxyvinyl)-3-phosphoshikimate => Chorismate + Phosphate | cytosol | - | k141_698_99 | -